One subsystem of AGORA2 Streptococcus agalactiae FSL S3 222, a genome-scale metabolic model of Streptococcus agalactiae FSL S3 222, version 2.01: 3 reactions and 5 genes.

1. Glycodeoxycholate hydrolysis by bile salt hydrolase (EC 3.5.1.24)
   Glycodeoxycholic Acid + H2O → deoxycholic acid + Glycine + H+  (extracellular space)
   Genes: QOR44_RS09060 [WP_000842268.1] or QOR44_RS03605 [WP_001254338.1] or SAG0020_RS0102785 or WP_001866146.1

2. rxn03289
   3alpha,7alpha,12alpha,24-Tetrahydroxy-5beta-cholestanoyl-CoA + NAD+ ⇌ 3alpha,7alpha,12alpha-trihydroxy-24-oxo-5beta-cholestan-26-oyl-CoA(4-) + H+ + NADH  (cytosol)
   Genes: SAG0020_RS0107445

3. Taurodeoxycholate hydrolysis by bile salt hydrolase (EC 3.5.1.24)
   H2O + Taurodeoxycholic acid → deoxycholic acid + Taurine  (extracellular space)
   Genes: QOR44_RS09060 [WP_000842268.1] or WP_001866146.1 or SAG0020_RS0102785 or QOR44_RS03605 [WP_001254338.1]

Genes: QOR44_RS09060, QOR44_RS03605, SAG0020_RS0102785, WP_001866146.1, SAG0020_RS0107445

Subsystem: Bile acid metabolism